Gut microbiome atlas model msp_0144: Riboflavin metabolism
Organism: [Clostridium] sp. CAG:138 (metagenomic species pangenome msp_0144)
4 reactions.
The model file names no subsystems; reactions are grouped by the subsystem or pathway that their identifiers have in BiGG, VMH, KEGG or MetaCyc, so a group may be only a fragment of its pathway.

reaction | equation | compartment | EC | gene rule | PMID
rxn05039: pyrimidine phosphatase | H2O + 5-Amino-6--5-phosphoribitylaminouracil -> Phosphate + H+ + 4--1-D-Ribitylamino-5-aminouracil | cytosol | 3.1.3.- | - | -
rxn00122: ATP:FMN adenylyltransferase | ATP + FMN -> PPi + FAD | cytosol | 2.7.7.2 | - | -
rxn00391: Riboflavin-5-phosphate phosphohydrolase (acid optimum) | H2O + FMN -> Phosphate + H+ + Riboflavin | cytosol | 3.1.3.2 | - | -
rxn00392: ATP:riboflavin 5'-phosphotransferase | ATP + Riboflavin -> ADP + FMN | cytosol | 2.7.1.26 | - | -